Biosynthesis of amino acids - Bacteroides faecium
KEGG pathway bfc01230
Organism: Bacteroides faecium (Prokaryotes > Bacteria > Bacteroidota > Bacteroides)
The steps and any description are KEGG's general ones. This genome's genes are matched to them by orthology.
Class: Pathway map

## Valine/isoleucine biosynthesis, pyruvate => valine / 2-oxobutanoate => isoleucine (module M00019, complete in this genome)
(1) Pyruvate => (S)-2-Acetolactate. (S)-2-Acetolactate + CO2 <=> 2 Pyruvate (R00226, EC 2.2.1.6). Catalysed by acetolactate synthase I/II/III large subunit: ilvB (BacF7301_25395); acetolactate synthase I/III small subunit: ilvN (BacF7301_25390).
(2) (S)-2-Acetolactate <=> 3-Hydroxy-3-methyl-2-oxobutanoic acid (R05071, EC 1.1.1.86). Catalysed by ketol-acid reductoisomerase: ilvC (BacF7301_25380).
(3) 3-Hydroxy-3-methyl-2-oxobutanoic acid => (R)-2,3-Dihydroxy-3-methylbutanoate. (R)-2,3-Dihydroxy-3-methylbutanoate + NADP+ <=> 3-Hydroxy-3-methyl-2-oxobutanoic acid + NADPH + H+ (R04440, EC 1.1.1.86). Catalysed by ketol-acid reductoisomerase: ilvC.
Alternative to steps 2-3: (S)-2-Acetolactate => (R)-2,3-Dihydroxy-3-methylbutanoate. (R)-2,3-Dihydroxy-3-methylbutanoate + NADP+ <=> (S)-2-Acetolactate + NADPH + H+ (R04439, EC 1.1.1.86). Catalysed by ketol-acid reductoisomerase: ilvC.
(4) (R)-2,3-Dihydroxy-3-methylbutanoate => 3-Methyl-2-oxobutanoic acid. (R)-2,3-Dihydroxy-3-methylbutanoate <=> 3-Methyl-2-oxobutanoic acid + H2O (R04441, EC 4.2.1.9). Catalysed by dihydroxy-acid dehydratase: ilvD (BacF7301_25400).
(5) 3-Methyl-2-oxobutanoic acid <=> L-Valine. L-Valine + 2-Oxoglutarate <=> 3-Methyl-2-oxobutanoic acid + L-Glutamate (R01214, EC 2.6.1.42). Catalysed by branched-chain amino acid aminotransferase: BacF7301_08790.
(6) New starting compound: 2-Oxobutanoate => (S)-2-Aceto-2-hydroxybutanoate. Pyruvate + 2-Oxobutanoate <=> (S)-2-Aceto-2-hydroxybutanoate + CO2 (R08648, EC 2.2.1.6). Catalysed by acetolactate synthase I/II/III large subunit: ilvB; acetolactate synthase I/III small subunit: ilvN.
(7) (S)-2-Aceto-2-hydroxybutanoate <=> (R)-3-Hydroxy-3-methyl-2-oxopentanoate (R05069, EC 1.1.1.86). Catalysed by ketol-acid reductoisomerase: ilvC.
(8) (R)-3-Hydroxy-3-methyl-2-oxopentanoate => (R)-2,3-Dihydroxy-3-methylpentanoate. (R)-2,3-Dihydroxy-3-methylpentanoate + NADP+ <=> (R)-3-Hydroxy-3-methyl-2-oxopentanoate + NADPH + H+ (R05068, EC 1.1.1.86). Catalysed by ketol-acid reductoisomerase: ilvC.
(9) (R)-2,3-Dihydroxy-3-methylpentanoate => (S)-3-Methyl-2-oxopentanoic acid. (R)-2,3-Dihydroxy-3-methylpentanoate <=> (S)-3-Methyl-2-oxopentanoic acid + H2O (R05070, EC 4.2.1.9). Catalysed by dihydroxy-acid dehydratase: ilvD.
(10) (S)-3-Methyl-2-oxopentanoic acid <=> L-Isoleucine. L-Isoleucine + 2-Oxoglutarate <=> (S)-3-Methyl-2-oxopentanoic acid + L-Glutamate (R02199, EC 2.6.1.42). Catalysed by branched-chain amino acid aminotransferase: BacF7301_08790.

## Lysine biosynthesis, DAP aminotransferase pathway, aspartate => lysine (module M00527, complete in this genome)
(1) L-Aspartate => 4-Phospho-L-aspartate. ATP + L-Aspartate <=> ADP + 4-Phospho-L-aspartate (R00480, EC 2.7.2.4). Catalysed by aspartate kinase: BacF7301_21530, BacF7301_24615; bifunctional aspartokinase / homoserine dehydrogenase 1: thrA (BacF7301_01040).
(2) 4-Phospho-L-aspartate => L-Aspartate 4-semialdehyde. L-Aspartate 4-semialdehyde + Orthophosphate + NADP+ <=> 4-Phospho-L-aspartate + NADPH + H+ (R02291, EC 1.2.1.11). Catalysed by aspartate-semialdehyde dehydrogenase: BacF7301_07785.
(3) L-Aspartate 4-semialdehyde => (2S,4S)-4-Hydroxy-2,3,4,5-tetrahydrodipicolinate. L-Aspartate 4-semialdehyde + Pyruvate <=> (2S,4S)-4-Hydroxy-2,3,4,5-tetrahydrodipicolinate + H2O (R10147, EC 4.3.3.7). Catalysed by 4-hydroxy-tetrahydrodipicolinate synthase: BacF7301_18200.
(4) (2S,4S)-4-Hydroxy-2,3,4,5-tetrahydrodipicolinate => 2,3,4,5-Tetrahydrodipicolinate. 2,3,4,5-Tetrahydrodipicolinate + NAD+ + H2O <=> (2S,4S)-4-Hydroxy-2,3,4,5-tetrahydrodipicolinate + NADH + H+ (R04198, EC 1.17.1.8). Catalysed by 4-hydroxy-tetrahydrodipicolinate reductase: dapB (BacF7301_05945). Alternatively: 2,3,4,5-Tetrahydrodipicolinate + NADP+ + H2O <=> (2S,4S)-4-Hydroxy-2,3,4,5-tetrahydrodipicolinate + NADPH + H+ (R04199, EC 1.17.1.8). Catalysed by 4-hydroxy-tetrahydrodipicolinate reductase: dapB.
(5) 2,3,4,5-Tetrahydrodipicolinate => LL-2,6-Diaminoheptanedioate. LL-2,6-Diaminoheptanedioate + 2-Oxoglutarate <=> 2,3,4,5-Tetrahydrodipicolinate + L-Glutamate + H2O (R07613, EC 2.6.1.83). Catalysed by LL-diaminopimelate aminotransferase: BacF7301_09375, BacF7301_20445.
(6) LL-2,6-Diaminoheptanedioate <=> meso-2,6-Diaminoheptanedioate (R02735, EC 5.1.1.7). Catalysed by diaminopimelate epimerase: BacF7301_20440.
(7) meso-2,6-Diaminoheptanedioate => L-Lysine. meso-2,6-Diaminoheptanedioate <=> L-Lysine + CO2 (R00451, EC 4.1.1.20). Catalysed by diaminopimelate decarboxylase: lysA (BacF7301_21525).

## Histidine biosynthesis, PRPP => histidine (module M00026, complete in this genome)
(1) 5-Phospho-alpha-D-ribose 1-diphosphate => 1-(5-Phospho-D-ribosyl)-ATP. 1-(5-Phospho-D-ribosyl)-ATP + Diphosphate <=> ATP + 5-Phospho-alpha-D-ribose 1-diphosphate (R01071, EC 2.4.2.17). Catalysed by ATP phosphoribosyltransferase: BacF7301_14915.
(2) 1-(5-Phospho-D-ribosyl)-ATP => Phosphoribosyl-AMP. 1-(5-Phospho-D-ribosyl)-ATP + H2O <=> Phosphoribosyl-AMP + Diphosphate (R04035, EC 3.6.1.31). Catalysed by phosphoribosyl-AMP cyclohydrolase / phosphoribosyl-ATP pyrophosphohydrolase: BacF7301_21540.
(3) Phosphoribosyl-AMP => 5-(5-Phospho-D-ribosylaminoformimino)-1-(5-phosphoribosyl)-imidazole-4-carboxamide. Phosphoribosyl-AMP + H2O <=> 5-(5-Phospho-D-ribosylaminoformimino)-1-(5-phosphoribosyl)-imidazole-4-carboxamide (R04037, EC 3.5.4.19). Catalysed by phosphoribosyl-AMP cyclohydrolase / phosphoribosyl-ATP pyrophosphohydrolase: BacF7301_21540.
(4) 5-(5-Phospho-D-ribosylaminoformimino)-1-(5-phosphoribosyl)-imidazole-4-carboxamide <=> N-(5'-Phospho-D-1'-ribulosylformimino)-5-amino-1-(5''-phospho-D-ribosyl)-4-imidazolecarboxamide (R04640, EC 5.3.1.16). Catalysed by phosphoribosylformimino-5-aminoimidazole carboxamide ribotide isomerase: hisA (BacF7301_21550).
(5) N-(5'-Phospho-D-1'-ribulosylformimino)-5-amino-1-(5''-phospho-D-ribosyl)-4-imidazolecarboxamide => D-erythro-1-(Imidazol-4-yl)glycerol 3-phosphate. N-(5'-Phospho-D-1'-ribulosylformimino)-5-amino-1-(5''-phospho-D-ribosyl)-4-imidazolecarboxamide + L-Glutamine <=> D-erythro-1-(Imidazol-4-yl)glycerol 3-phosphate + 1-(5'-Phosphoribosyl)-5-amino-4-imidazolecarboxamide + L-Glutamate (R04558, EC 4.3.2.10). Catalysed by imidazole glycerol-phosphate synthase subunit HisF: hisF (BacF7301_21545); imidazole glycerol-phosphate synthase subunit HisH: hisH (BacF7301_21555).
(6) D-erythro-1-(Imidazol-4-yl)glycerol 3-phosphate => 3-(Imidazol-4-yl)-2-oxopropyl phosphate. D-erythro-1-(Imidazol-4-yl)glycerol 3-phosphate <=> 3-(Imidazol-4-yl)-2-oxopropyl phosphate + H2O (R03457, EC 4.2.1.19). Catalysed by imidazoleglycerol-phosphate dehydratase / histidinol-phosphatase: hisB (BacF7301_14930).
(7) 3-(Imidazol-4-yl)-2-oxopropyl phosphate => L-Histidinol phosphate. L-Histidinol phosphate + 2-Oxoglutarate <=> 3-(Imidazol-4-yl)-2-oxopropyl phosphate + L-Glutamate (R03243, EC 2.6.1.9). Catalysed by histidinol-phosphate aminotransferase: hisC (BacF7301_14925).
(8) L-Histidinol phosphate => L-Histidinol. L-Histidinol phosphate + H2O <=> L-Histidinol + Orthophosphate (R03013, EC 3.1.3.15). Catalysed by imidazoleglycerol-phosphate dehydratase / histidinol-phosphatase: hisB; histidinol-phosphatase (PHP family): BacF7301_11100, BacF7301_22450.
(9) L-Histidinol => L-Histidinal. L-Histidinol + NAD+ <=> L-Histidinal + NADH + H+ (R03012, EC 1.1.1.23). Catalysed by histidinol dehydrogenase: hisD (BacF7301_14920).
(10) L-Histidinal => L-Histidine. L-Histidinal + H2O + NAD+ <=> L-Histidine + NADH + H+ (R01163, EC 1.1.1.23). Catalysed by histidinol dehydrogenase: hisD.

## Tryptophan biosynthesis, chorismate => tryptophan (module M00023, complete in this genome)
(1) Chorismate => Anthranilate. Chorismate + Ammonia <=> Anthranilate + Pyruvate + H2O (R00985, EC 4.1.3.27). Catalysed by anthranilate synthase component I: BacF7301_20555; anthranilate synthase component II: BacF7301_20560. Alternatively: Chorismate + L-Glutamine <=> Anthranilate + Pyruvate + L-Glutamate (R00986, EC 4.1.3.27). Catalysed by anthranilate synthase component I: BacF7301_20555; anthranilate synthase component II: BacF7301_20560.
(2) Anthranilate => N-(5-Phospho-D-ribosyl)anthranilate. N-(5-Phospho-D-ribosyl)anthranilate + Diphosphate <=> Anthranilate + 5-Phospho-alpha-D-ribose 1-diphosphate (R01073, EC 2.4.2.18). Catalysed by anthranilate phosphoribosyltransferase: trpD (BacF7301_20565).
(3) N-(5-Phospho-D-ribosyl)anthranilate <=> 1-(2-Carboxyphenylamino)-1-deoxy-D-ribulose 5-phosphate (R03509, EC 5.3.1.24). Catalysed by phosphoribosylanthranilate isomerase: BacF7301_20575.
(4) 1-(2-Carboxyphenylamino)-1-deoxy-D-ribulose 5-phosphate => Indoleglycerol phosphate. 1-(2-Carboxyphenylamino)-1-deoxy-D-ribulose 5-phosphate <=> Indoleglycerol phosphate + CO2 + H2O (R03508, EC 4.1.1.48). Catalysed by indole-3-glycerol phosphate synthase: trpC (BacF7301_20570).
(5) Indoleglycerol phosphate => L-Tryptophan. L-Serine + Indoleglycerol phosphate <=> L-Tryptophan + D-Glyceraldehyde 3-phosphate + H2O (R02722, EC 4.2.1.20). Catalysed by tryptophan synthase alpha chain: BacF7301_20580; tryptophan synthase beta chain: trpB (BacF7301_20550); tryptophan synthase beta chain: BacF7301_13640.

## Glycolysis, core module involving three-carbon compounds (module M00002, complete in this genome)
(1) Glycerone phosphate <=> D-Glyceraldehyde 3-phosphate. D-Glyceraldehyde 3-phosphate <=> Glycerone phosphate (R01015, EC 5.3.1.1). Catalysed by triosephosphate isomerase (TIM): BacF7301_09345.
(2) D-Glyceraldehyde 3-phosphate <=> 3-Phospho-D-glyceroyl phosphate. D-Glyceraldehyde 3-phosphate + Orthophosphate + NAD+ <=> 3-Phospho-D-glyceroyl phosphate + NADH + H+ (R01061, EC 1.2.1.12). Catalysed by glyceraldehyde 3-phosphate dehydrogenase (phosphorylating): gap (BacF7301_11130).
(3) 3-Phospho-D-glyceroyl phosphate <=> 3-Phospho-D-glycerate. ATP + 3-Phospho-D-glycerate <=> ADP + 3-Phospho-D-glyceroyl phosphate (R01512, EC 2.7.2.3). Catalysed by phosphoglycerate kinase: BacF7301_23365.
(4) 3-Phospho-D-glycerate <=> 2-Phospho-D-glycerate. 2-Phospho-D-glycerate <=> 3-Phospho-D-glycerate (R01518, EC 5.4.2.11, 5.4.2.12). Catalysed by 2,3-bisphosphoglycerate-dependent phosphoglycerate mutase: gpmA (BacF7301_23200); 2,3-bisphosphoglycerate-independent phosphoglycerate mutase: BacF7301_06530; 2,3-bisphosphoglycerate-independent phosphoglycerate mutase: BacF7301_01035.
(5) 2-Phospho-D-glycerate <=> Phosphoenolpyruvate. 2-Phospho-D-glycerate <=> Phosphoenolpyruvate + H2O (R00658, EC 4.2.1.11). Catalysed by enolase 1/2/3: eno (BacF7301_13135).
(6) Phosphoenolpyruvate => Pyruvate. ATP + Pyruvate <=> ADP + Phosphoenolpyruvate (R00200, EC 2.7.1.40). Catalysed by pyruvate kinase: pyk (BacF7301_03325).

## Pentose phosphate pathway, non-oxidative phase, fructose-6P => ribose-5P (module M00007, complete in this genome)
(1) D-Fructose 6-phosphate + D-Glyceraldehyde 3-phosphate <=> D-Erythrose 4-phosphate + D-Xylulose 5-phosphate (R01067, EC 2.2.1.1). Catalysed by transketolase: BacF7301_15495.
(2) D-Erythrose 4-phosphate + D-Fructose 6-phosphate <=> Sedoheptulose 7-phosphate + D-Glyceraldehyde 3-phosphate. Sedoheptulose 7-phosphate + D-Glyceraldehyde 3-phosphate <=> D-Erythrose 4-phosphate + D-Fructose 6-phosphate (R08575, EC 2.2.1.2). Catalysed by transaldolase: fsa (BacF7301_23190).
(3) Sedoheptulose 7-phosphate + D-Glyceraldehyde 3-phosphate <=> D-Ribose 5-phosphate + D-Xylulose 5-phosphate (R01641, EC 2.2.1.1). Catalysed by transketolase: BacF7301_15495.
(4) D-Xylulose 5-phosphate <=> D-Ribulose 5-phosphate. D-Ribulose 5-phosphate <=> D-Xylulose 5-phosphate (R01529, EC 5.1.3.1). Catalysed by ribulose-phosphate 3-epimerase: rpe (BacF7301_09580).
(5) D-Ribulose 5-phosphate <=> D-Ribose 5-phosphate. D-Ribose 5-phosphate <=> D-Ribulose 5-phosphate (R01056, EC 5.3.1.6). Catalysed by ribose 5-phosphate isomerase A: rpiA (BacF7301_25055); ribose 5-phosphate isomerase B: rpiB (BacF7301_15490).

## Isoleucine biosynthesis, pyruvate => 2-oxobutanoate (module M00535, complete in this genome)
(1) Pyruvate => (R)-2-Methylmalate. Acetyl-CoA + Pyruvate + H2O <=> (R)-2-Methylmalate + CoA (R07399, EC 2.3.3.21). Catalysed by (R)-citramalate synthase: BacF7301_24185.
(2) (R)-2-Methylmalate => 2-Methylmaleate. (R)-2-Methylmalate <=> 2-Methylmaleate + H2O (R03896, EC 4.2.1.35). Catalysed by 3-isopropylmalate/(R)-2-methylmalate dehydratase large subunit: leuC (BacF7301_24195); 3-isopropylmalate/(R)-2-methylmalate dehydratase small subunit: leuD (BacF7301_24190).
(3) 2-Methylmaleate => D-erythro-3-Methylmalate. 2-Methylmaleate + H2O <=> D-erythro-3-Methylmalate (R03898, EC 4.2.1.35). Catalysed by 3-isopropylmalate/(R)-2-methylmalate dehydratase large subunit: leuC; 3-isopropylmalate/(R)-2-methylmalate dehydratase small subunit: leuD.
(4) D-erythro-3-Methylmalate => 2-Oxobutanoate. 2-Oxobutanoate + CO2 + NADH + H+ <=> D-erythro-3-Methylmalate + NAD+ (R00994, EC 1.1.1.85). Catalysed by 3-isopropylmalate dehydrogenase: leuB (BacF7301_24180).

## Serine biosynthesis, glycerate-3P => serine (module M00020, complete in this genome)
(1) 3-Phospho-D-glycerate <=> 3-Phosphonooxypyruvate. 3-Phospho-D-glycerate + NAD+ <=> 3-Phosphonooxypyruvate + NADH + H+ (R01513, EC 1.1.1.95). Catalysed by D-3-phosphoglycerate dehydrogenase / 2-oxoglutarate reductase: BacF7301_17005.
(2) 3-Phosphonooxypyruvate <=> O-Phospho-L-serine. O-Phospho-L-serine + 2-Oxoglutarate <=> 3-Phosphonooxypyruvate + L-Glutamate (R04173, EC 2.6.1.52). Catalysed by phosphoserine aminotransferase: serC (BacF7301_17000).
(3) O-Phospho-L-serine => L-Serine. O-Phospho-L-serine + H2O <=> L-Serine + Orthophosphate (R00582, EC 3.1.3.3). Catalysed by phosphoserine phosphatase: serB (BacF7301_18430).

## Citrate cycle, first carbon oxidation, oxaloacetate => 2-oxoglutarate (module M00010, complete in this genome)
(1) Oxaloacetate + Acetyl-CoA => Citrate. Citrate + CoA <=> Acetyl-CoA + H2O + Oxaloacetate (R00351, EC 2.3.3.1). Catalysed by citrate synthase: BacF7301_25360.
(2) Citrate => Isocitrate. Citrate <=> cis-Aconitate + H2O (R01325, EC 4.2.1.3). Catalysed by aconitate hydratase: BacF7301_25370. Then: Isocitrate <=> cis-Aconitate + H2O (R01900, EC 4.2.1.3). Catalysed by aconitate hydratase: BacF7301_25370. Alternatively: Citrate <=> Isocitrate (R01324, EC 4.2.1.3). Catalysed by aconitate hydratase: BacF7301_25370.
(3) Isocitrate => 2-Oxoglutarate. Isocitrate + NADP+ <=> Oxalosuccinate + NADPH + H+ (R01899, EC 1.1.1.42). Catalysed by isocitrate dehydrogenase: icd (BacF7301_25365). Then: Oxalosuccinate <=> 2-Oxoglutarate + CO2 (R00268, EC 1.1.1.42). Catalysed by isocitrate dehydrogenase: icd. Alternatively: Isocitrate + NADP+ <=> 2-Oxoglutarate + CO2 + NADPH + H+ (R00267, EC 1.1.1.42). Catalysed by isocitrate dehydrogenase: icd.

## Proline biosynthesis, glutamate => proline (module M00015, complete in this genome)
(1) L-Glutamate => L-Glutamyl 5-phosphate. ATP + L-Glutamate <=> ADP + L-Glutamyl 5-phosphate (R00239, EC 2.7.2.11). Catalysed by glutamate 5-kinase: proB (BacF7301_08085).
(2) L-Glutamyl 5-phosphate => L-Glutamate 5-semialdehyde. L-Glutamate 5-semialdehyde + Orthophosphate + NADP+ <=> L-Glutamyl 5-phosphate + NADPH + H+ (R03313, EC 1.2.1.41). Catalysed by glutamate-5-semialdehyde dehydrogenase: BacF7301_08070.
(3) L-Glutamate 5-semialdehyde => (S)-1-Pyrroline-5-carboxylate. L-Glutamate 5-semialdehyde <=> (S)-1-Pyrroline-5-carboxylate + H2O (R03314). Non-enzymatic.
(4) (S)-1-Pyrroline-5-carboxylate => L-Proline. L-Proline + NADP+ <=> (S)-1-Pyrroline-5-carboxylate + NADPH + H+ (R01251, EC 1.5.1.2). Catalysed by pyrroline-5-carboxylate reductase: proC (BacF7301_07410).

## Cysteine biosynthesis, serine => cysteine (module M00021, complete in this genome)
(1) L-Serine => O-Acetyl-L-serine. L-Serine + Acetyl-CoA <=> O-Acetyl-L-serine + CoA (R00586, EC 2.3.1.30). Catalysed by serine O-acetyltransferase: BacF7301_05485.
(2) O-Acetyl-L-serine + Hydrogen sulfide => L-Cysteine. O-Acetyl-L-serine + Hydrogen sulfide <=> L-Cysteine + Acetate (R00897, EC 2.5.1.47). Catalysed by cysteine synthase: cysK (BacF7301_04320), cysK (BacF7301_24165).

## Methionine biosynthesis, aspartate => homoserine => methionine (module M00017, partly present)
(1) L-Aspartate => 4-Phospho-L-aspartate. Reaction R00480 (BacF7301_21530, BacF7301_24615, thrA), as in step 1 of module M00527.
(2) 4-Phospho-L-aspartate => L-Aspartate 4-semialdehyde. Reaction R02291 (BacF7301_07785), as in step 2 of module M00527.
(3) L-Aspartate 4-semialdehyde => L-Homoserine. L-Homoserine + NAD+ <=> L-Aspartate 4-semialdehyde + NADH + H+ (R01773, EC 1.1.1.3). Catalysed by bifunctional aspartokinase / homoserine dehydrogenase 1: thrA. Alternatively: L-Homoserine + NADP+ <=> L-Aspartate 4-semialdehyde + NADPH + H+ (R01775, EC 1.1.1.3). Catalysed by bifunctional aspartokinase / homoserine dehydrogenase 1: thrA.
(4) L-Homoserine => O-Succinyl-L-homoserine. Succinyl-CoA + L-Homoserine <=> CoA + O-Succinyl-L-homoserine (R01777, EC 2.3.1.46). Catalysed by homoserine O-succinyltransferase/O-acetyltransferase: metA (BacF7301_01095).
(5) O-Succinyl-L-homoserine => L-Cystathionine. Reaction R03260. No gene is listed for this step.
(6) From the product of step 3: L-Homoserine => O-Phospho-L-homoserine. Reaction R01771. No gene is listed for this step.
(7) O-Phospho-L-homoserine => L-Cystathionine. Reaction R13363. No gene is listed for this step.
(8) L-Cystathionine => L-Homocysteine. L-Cystathionine + H2O <=> L-Homocysteine + Ammonia + Pyruvate (R01286, EC 4.4.1.13). Catalysed by cysteine-S-conjugate beta-lyase: BacF7301_10485, BacF7301_21720.
(9) L-Homocysteine => L-Methionine. 5-Methyltetrahydrofolate + L-Homocysteine <=> Tetrahydrofolate + L-Methionine (R00946, EC 2.1.1.13). Catalysed by 5-methyltetrahydrofolate--homocysteine methyltransferase: metH (BacF7301_14795).

## Arginine biosynthesis, glutamate => acetylcitrulline => arginine (module M00845, partly present)
(1) L-Glutamate => N-Acetyl-L-glutamate. Reaction R00259. No gene is listed for this step.
(2) N-Acetyl-L-glutamate => N-Acetyl-L-glutamate 5-phosphate. ATP + N-Acetyl-L-glutamate <=> ADP + N-Acetyl-L-glutamate 5-phosphate (R02649, EC 2.7.2.8). Catalysed by acetylglutamate kinase: argB (BacF7301_06400).
(3) N-Acetyl-L-glutamate 5-phosphate => N-Acetyl-L-glutamate 5-semialdehyde. N-Acetyl-L-glutamate 5-semialdehyde + Orthophosphate + NADP+ <=> N-Acetyl-L-glutamate 5-phosphate + NADPH + H+ (R03443, EC 1.2.1.38). Catalysed by N-acetyl-gamma-glutamyl-phosphate reductase: BacF7301_07420.
(4) N-Acetyl-L-glutamate 5-semialdehyde => N-Acetylornithine. N-Acetylornithine + 2-Oxoglutarate <=> N-Acetyl-L-glutamate 5-semialdehyde + L-Glutamate (R02283, EC 2.6.1.11). Catalysed by acetylornithine/N-succinyldiaminopimelate aminotransferase: BacF7301_07415.
(5) N-Acetylornithine + Carbamoyl phosphate => N-Acetyl-L-citrulline. Reaction R07245. No gene is listed for this step.
(6) N-Acetyl-L-citrulline => L-Citrulline. N-Acetyl-L-citrulline + H2O <=> Acetate + L-Citrulline (R09107, EC 3.5.1.16). Catalysed by acetylornithine deacetylase: BacF7301_06850.
(7) L-Citrulline + L-Aspartate => N-(L-Arginino)succinate. ATP + L-Citrulline + L-Aspartate <=> AMP + Diphosphate + N-(L-Arginino)succinate (R01954, EC 6.3.4.5). Catalysed by argininosuccinate synthase: BacF7301_07425.
(8) N-(L-Arginino)succinate => L-Arginine + Fumarate. N-(L-Arginino)succinate <=> Fumarate + L-Arginine (R01086, EC 4.3.2.1). Catalysed by argininosuccinate lyase: argH (BacF7301_08155).

## Shikimate pathway, phosphoenolpyruvate + erythrose-4P => chorismate (module M00022, partly present)
(1) Phosphoenolpyruvate + D-Erythrose 4-phosphate => 2-Dehydro-3-deoxy-D-arabino-heptonate 7-phosphate. Reaction R01826. No gene is listed for this step.
(2) 2-Dehydro-3-deoxy-D-arabino-heptonate 7-phosphate => 3-Dehydroquinate. 2-Dehydro-3-deoxy-D-arabino-heptonate 7-phosphate <=> 3-Dehydroquinate + Orthophosphate (R03083, EC 4.2.3.4). Catalysed by 3-dehydroquinate synthase: aroB (BacF7301_09705).
(3) 3-Dehydroquinate => 3-Dehydroshikimate. 3-Dehydroquinate <=> 3-Dehydroshikimate + H2O (R03084, EC 4.2.1.10). Catalysed by 3-dehydroquinate dehydratase II: aroQ (BacF7301_03330).
(4) 3-Dehydroshikimate => Shikimate. Reaction R02413. No gene is listed for this step.
(5) Shikimate => Shikimate 3-phosphate. ATP + Shikimate <=> ADP + Shikimate 3-phosphate (R02412, EC 2.7.1.71). Catalysed by shikimate kinase: BacF7301_06375.
(6) Shikimate 3-phosphate => 5-O-(1-Carboxyvinyl)-3-phosphoshikimate. Phosphoenolpyruvate + Shikimate 3-phosphate <=> Orthophosphate + 5-O-(1-Carboxyvinyl)-3-phosphoshikimate (R03460, EC 2.5.1.19). Catalysed by 3-phosphoshikimate 1-carboxyvinyltransferase: BacF7301_00270.
(7) 5-O-(1-Carboxyvinyl)-3-phosphoshikimate => Chorismate. 5-O-(1-Carboxyvinyl)-3-phosphoshikimate <=> Chorismate + Orthophosphate (R01714, EC 4.2.3.5). Catalysed by chorismate synthase: aroC (BacF7301_25430).

## Phenylalanine biosynthesis, chorismate => phenylpyruvate => phenylalanine (module M00024, partly present)
(1) Chorismate <=> Prephenate (R01715, EC 5.4.99.5). Catalysed by chorismate mutase: BacF7301_09370.
(2) Prephenate => Phenylpyruvate. Prephenate <=> Phenylpyruvate + H2O + CO2 (R01373, EC 4.2.1.51). Catalysed by prephenate dehydratase: BacF7301_09380.
(3) Phenylpyruvate => L-Phenylalanine. L-Phenylalanine + 2-Oxoglutarate <=> Phenylpyruvate + L-Glutamate (R00694, EC 2.6.1.1, 2.6.1.9). Catalysed by aspartate aminotransferase: BacF7301_01105, BacF7301_22425; histidinol-phosphate aminotransferase: hisC.

## Formaldehyde assimilation, ribulose monophosphate pathway (module M00345, partly present)
(1) D-Ribulose 5-phosphate + Formaldehyde <=> D-arabino-Hex-3-ulose 6-phosphate. Reaction R05338. No gene is listed for this step.
(2) D-arabino-Hex-3-ulose 6-phosphate <=> D-Fructose 6-phosphate. Reaction R05339. No gene is listed for this step.
(3) D-Fructose 6-phosphate <=> D-Fructose 1,6-bisphosphate. ATP + D-Fructose 6-phosphate <=> ADP + D-Fructose 1,6-bisphosphate (R00756, EC 2.7.1.11). Catalysed by 6-phosphofructokinase 1: pfkA (BacF7301_25340); ATP-dependent phosphofructokinase / diphosphate-dependent phosphofructokinase: BacF7301_06185.
(4) D-Fructose 1,6-bisphosphate <=> D-Glyceraldehyde 3-phosphate. D-Fructose 1,6-bisphosphate <=> Glycerone phosphate + D-Glyceraldehyde 3-phosphate (R01068, EC 4.1.2.13). Catalysed by fructose-bisphosphate aldolase, class II: BacF7301_23470; fructose-bisphosphate aldolase, class I: BacF7301_23195.

## Further reactions
N-Succinyl-2-L-amino-6-oxoheptanedioate => N-Succinyl-LL-2,6-diaminoheptanedioate. N-Succinyl-LL-2,6-diaminoheptanedioate + 2-Oxoglutarate <=> N-Succinyl-2-L-amino-6-oxoheptanedioate + L-Glutamate (R04475, EC 2.6.1.17). Catalysed by acetylornithine/N-succinyldiaminopimelate aminotransferase: BacF7301_07415.
L-2-Amino-6-oxoheptanedioate => meso-2,6-Diaminoheptanedioate. meso-2,6-Diaminoheptanedioate + NADP+ + H2O <=> L-2-Amino-6-oxoheptanedioate + Ammonia + NADPH + H+ (R02755, EC 1.4.1.16). Catalysed by diaminopimelate dehydrogenase: BacF7301_25025.
L-Methionine => S-Adenosyl-L-methionine. Orthophosphate + Diphosphate + S-Adenosyl-L-methionine <=> ATP + L-Methionine + H2O (R00177, EC 2.5.1.6). Catalysed by S-adenosylmethionine synthetase: BacF7301_05200.
S-Adenosyl-L-homocysteine => S-Ribosyl-L-homocysteine. S-Adenosyl-L-homocysteine + H2O <=> S-Ribosyl-L-homocysteine + Adenine (R00194, EC 3.2.2.9). Catalysed by adenosylhomocysteine nucleosidase: BacF7301_11965.
N-Acetylornithine => L-Ornithine. N-Acetylornithine + H2O <=> Acetate + L-Ornithine (R00669, EC 3.5.1.16). Catalysed by acetylornithine deacetylase: BacF7301_06850.
O-Phospho-L-homoserine => L-Threonine. O-Phospho-L-homoserine + H2O <=> L-Threonine + Orthophosphate (R01466, EC 4.2.3.1). Catalysed by threonine synthase: thrC (BacF7301_01030).
3-(4-Hydroxyphenyl)pyruvate => L-Tyrosine. L-Tyrosine + 2-Oxoglutarate <=> 3-(4-Hydroxyphenyl)pyruvate + L-Glutamate (R00734, EC 2.6.1.1, 2.6.1.9). Catalysed by aspartate aminotransferase: BacF7301_01105, BacF7301_22425; histidinol-phosphate aminotransferase: hisC.
L-Arogenate => L-Phenylalanine. L-Arogenate <=> L-Phenylalanine + H2O + CO2 (R00691, EC 4.2.1.51). Catalysed by prephenate dehydratase: BacF7301_09380.
D-Ribose 5-phosphate => 5-Phospho-alpha-D-ribose 1-diphosphate. ATP + D-Ribose 5-phosphate <=> AMP + 5-Phospho-alpha-D-ribose 1-diphosphate (R01049, EC 2.7.6.1). Catalysed by ribose-phosphate pyrophosphokinase: BacF7301_18845.
Pyruvate => Oxaloacetate. ATP + Pyruvate + HCO3- <=> ADP + Orthophosphate + Oxaloacetate (R00344, EC 6.4.1.1). Catalysed by pyruvate carboxylase subunit B: BacF7301_04060, BacF7301_23505.
3-Methyl-2-oxobutanoic acid => alpha-Isopropylmalate. alpha-Isopropylmalate + CoA <=> Acetyl-CoA + 3-Methyl-2-oxobutanoic acid + H2O (R01213, EC 2.3.3.13). Catalysed by 2-isopropylmalate synthase: BacF7301_24200.
alpha-Isopropylmalate => (2R,3S)-3-Isopropylmalate. (2R,3S)-3-Isopropylmalate <=> alpha-Isopropylmalate (R10170, EC 4.2.1.33). Catalysed by 3-isopropylmalate/(R)-2-methylmalate dehydratase large subunit: leuC; 3-isopropylmalate/(R)-2-methylmalate dehydratase small subunit: leuD.
(2R,3S)-3-Isopropylmalate => 4-Methyl-2-oxopentanoate. (2R,3S)-3-Isopropylmalate + NAD+ <=> 4-Methyl-2-oxopentanoate + CO2 + NADH + H+ (R10052, EC 1.1.1.85). Catalysed by 3-isopropylmalate dehydrogenase: leuB.
L-Aspartate <=> Oxaloacetate. L-Aspartate + 2-Oxoglutarate <=> Oxaloacetate + L-Glutamate (R00355, EC 2.6.1.1). Catalysed by aspartate aminotransferase: BacF7301_01105, BacF7301_22425.
L-Aspartate => L-Alanine. L-Aspartate <=> L-Alanine + CO2 (R00397, EC 4.1.1.12). Catalysed by aspartate 4-decarboxylase: aspD (BacF7301_19130).
L-Aspartate => L-Asparagine. ATP + L-Aspartate + Ammonia <=> AMP + Diphosphate + L-Asparagine (R00483, EC 6.3.1.1). Catalysed by aspartate--ammonia ligase: BacF7301_25680.
L-Aspartate => L-Asparagine. ATP + L-Aspartate + L-Glutamine + H2O <=> AMP + Diphosphate + L-Asparagine + L-Glutamate (R00578, EC 6.3.5.4). Catalysed by asparagine synthase (glutamine-hydrolysing): asnB (BacF7301_20380).
L-Glutamate => L-Glutamine. ATP + L-Glutamate + Ammonia <=> ADP + Orthophosphate + L-Glutamine (R00253, EC 6.3.1.2). Catalysed by glutamine synthetase: BacF7301_11465, BacF7301_18700, BacF7301_20465.
L-Glutamine => L-Glutamate. 2 L-Glutamate + NADP+ <=> L-Glutamine + 2-Oxoglutarate + NADPH + H+ (R00114, EC 1.4.1.13). Catalysed by glutamate synthase (NADPH) large chain: gltB (BacF7301_20370); glutamate synthase (NADPH) small chain: BacF7301_11220, BacF7301_20375.
L-Threonine <=> Glycine. L-Threonine <=> Glycine + Acetaldehyde (R00751, EC 4.1.2.48). Catalysed by threonine aldolase: BacF7301_24005.
Glycine <=> L-Serine. 5,10-Methylenetetrahydrofolate + Glycine + H2O <=> Tetrahydrofolate + L-Serine (R00945, EC 2.1.2.1). Catalysed by glycine hydroxymethyltransferase: BacF7301_19115.
L-Serine => Pyruvate. L-Serine <=> Pyruvate + Ammonia (R00220, EC 4.3.1.17). Catalysed by L-serine dehydratase: BacF7301_13870.
(S)-1-Pyrroline-5-carboxylate => L-Proline. L-Proline + NAD+ <=> (S)-1-Pyrroline-5-carboxylate + NADH + H+ (R01248, EC 1.5.1.2). Catalysed by pyrroline-5-carboxylate reductase: proC.
O-Phospho-L-serine => L-Cysteine. O-Phospho-L-serine + Hydrogen sulfide <=> L-Cysteine + Orthophosphate (R07274, EC 2.5.1.47). Catalysed by cysteine synthase: cysK.
L-Histidinol => L-Histidine. L-Histidinol + 2 NAD+ + H2O <=> L-Histidine + 2 NADH + 2 H+ (R01158, EC 1.1.1.23). Catalysed by histidinol dehydrogenase: hisD.
L-Leucine <=> 4-Methyl-2-oxopentanoate. L-Leucine + 2-Oxoglutarate <=> 4-Methyl-2-oxopentanoate + L-Glutamate (R01090, EC 2.6.1.42). Catalysed by branched-chain amino acid aminotransferase: BacF7301_08790.

## Modules complete in this genome
Lysine biosynthesis, DAP dehydrogenase pathway, aspartate => lysine (M00526)
Lysine biosynthesis, DAP aminotransferase pathway, aspartate => lysine (M00527)
Valine/isoleucine biosynthesis, pyruvate => valine / 2-oxobutanoate => isoleucine (M00019)
Serine biosynthesis, glycerate-3P => serine (M00020)
Cysteine biosynthesis, serine => cysteine (M00021)
Tryptophan biosynthesis, chorismate => tryptophan (M00023)
Histidine biosynthesis, PRPP => histidine (M00026)
Citrate cycle, first carbon oxidation, oxaloacetate => 2-oxoglutarate (M00010)
Glycolysis, core module involving three-carbon compounds (M00002)
PRPP biosynthesis, ribose-5P => PRPP (M00005)
Pentose phosphate pathway, non-oxidative phase, fructose-6P => ribose-5P (M00007)
Proline biosynthesis, glutamate => proline (M00015)
Isoleucine biosynthesis, pyruvate => 2-oxobutanoate (M00535)
Leucine biosynthesis, 2-oxoisovalerate => 2-oxoisocaproate (M00432)
